283165.4 (emmamglass/PATHGENN): Inositol phosphate metabolism
Organism: Bartonella quintana str. Toulouse
4 reactions and 4 genes.
The model file names no subsystems; reactions are grouped by the subsystem or pathway that their identifiers have in BiGG, VMH, KEGG or MetaCyc, so a group may be only a fragment of its pathway.
Gene identifiers with a prefix, such as bqu:BQ11950, appear to be sequence matches in KEGG and can belong to other species.

1. 1D-myo-Inositol 1-phosphate phosphohydrolase, EC 3.1.3.25
   Inositol 1-phosphate + H2O -> L-Inositol + Phosphate  (cytosol)
   Genes: bqu:BQ11950 or bqu:BQ02520 or hne:HNE_1365

2. CDPdiacylglycerol:myo-inositol 3-phosphatidyltransferase, EC 2.7.8.11
   L-Inositol + CDP-diacylglycerol <-> 1-Phosphatidyl-myo-inositol + CMP + H+  (cytosol)

3. 1D-myo-Inositol 4-phosphate phosphohydrolase, EC 3.1.3.25
   Inositol 4-phosphate + H2O -> Phosphate + L-Inositol  (cytosol)
   Genes: bqu:BQ11950 or bqu:BQ02520 or hne:HNE_1365

4. Scyllo-Inositol:Nad+ Oxidoreductase, EC 1.1.1.-, 1.1.1.370
   scyllo-Inositol + NAD <-> 2-Inosose + NADH + H+  (cytosol)
   Genes: gka:GK1897

Genes: bqu:BQ11950, bqu:BQ02520, hne:HNE_1365, gka:GK1897